One subsystem of SRR9222513.asm1 (Gibbons-Lab/2021_microbiome_course_data), a genome-scale metabolic model of an organism or community that the file does not name: 218 reactions and 90 genes (part 2 of 2).
The model file names no subsystems; reactions are grouped by the subsystem or pathway that their identifiers have in BiGG, VMH, KEGG or MetaCyc, so a group may be only a fragment of its pathway.

reaction | equation | compartment | EC | gene rule | PMID
L-methionine transport via ABC system (periplasm) | ATP [cytosol] + H2O [cytosol] + L-Methionine [periplasm] => ADP [cytosol] + H+ [cytosol] + L-Methionine [cytosol] + Phosphate [cytosol] | several | - | (k141_126_71 and k141_126_72) or (k141_126_71 and k141_126_72 and k141_150_55) or (k141_126_71 and k141_126_72 and k141_150_77) or (k141_126_71 and k141_126_72 and k141_238_18) or (k141_125_92 and k141_14_79 and k141_14_80 and k141_14_81) | -
Manganese (Mn+2) transport in via proton symport (periplasm) | H+ [periplasm] + Manganese [periplasm] => H+ [cytosol] + Manganese [cytosol] | several | - | k141_126_58 | -
Passive diffusion | M-Xylene [periplasm] <=> M-Xylene [cytosol] | several | - | - | -
Nitrate transport via ABC system (periplasm) | ATP [cytosol] + H2O [cytosol] + Nitrate [periplasm] => ADP [cytosol] + H+ [cytosol] + Nitrate [cytosol] + Phosphate [cytosol] | several | 3.6.3.26 | k141_73_51 or (k141_206_10 and k141_73_51) or (k141_206_10 and k141_206_11 and k141_73_51) | -
Oxaloacetate transport via proton symport 2 H  periplasm | 2 H+ [periplasm] + Oxaloacetate [periplasm] => 2 H+ [cytosol] + Oxaloacetate [cytosol] | several | - | k141_114_5 | -
Orotate transport via proton symport (2 H) (periplasm) | 2 H+ [periplasm] + Orotate [periplasm] => 2 H+ [cytosol] + Orotate [cytosol] | several | - | k141_114_5 | -
Phosphatidate transport via ABC system (n-C12:0, periplasm) | ATP [cytosol] + H2O [cytosol] + 1,2-didodecanoyl-sn-glycerol 3-phosphate [cytosol] => ADP [cytosol] + H+ [cytosol] + 1,2-didodecanoyl-sn-glycerol 3-phosphate [periplasm] + Phosphate [cytosol] | several | - | k141_73_11 | -
Phosphatidate transport via ABC system (n-C14:0, periplasm) | ATP [cytosol] + H2O [cytosol] + 1,2-ditetradecanoyl-sn-glycerol 3-phosphate [cytosol] => ADP [cytosol] + H+ [cytosol] + 1,2-ditetradecanoyl-sn-glycerol 3-phosphate [periplasm] + Phosphate [cytosol] | several | - | k141_73_11 | -
Phosphatidate transport via ABC system (n-C14:1, periplasm) | ATP [cytosol] + H2O [cytosol] + 1,2-ditetradec-7-enoyl-sn-glycerol 3-phosphate [cytosol] => ADP [cytosol] + H+ [cytosol] + 1,2-ditetradec-7-enoyl-sn-glycerol 3-phosphate [periplasm] + Phosphate [cytosol] | several | - | k141_73_11 | -
Phosphatidate transport via ABC system (n-C16:0, periplasm) | ATP [cytosol] + H2O [cytosol] + 1,2-dihexadecanoyl-sn-glycerol 3-phosphate [cytosol] => ADP [cytosol] + H+ [cytosol] + 1,2-dihexadecanoyl-sn-glycerol 3-phosphate [periplasm] + Phosphate [cytosol] | several | - | k141_73_11 | -
Phosphatidate transport via ABC system (n-C16:1, periplasm) | ATP [cytosol] + H2O [cytosol] + 1,2-dihexadec-9-enoyl-sn-glycerol 3-phosphate [cytosol] => ADP [cytosol] + H+ [cytosol] + 1,2-dihexadec-9-enoyl-sn-glycerol 3-phosphate [periplasm] + Phosphate [cytosol] | several | - | k141_73_11 | -
Phosphatidate transport via ABC system (n-C18:0, periplasm) | ATP [cytosol] + H2O [cytosol] + 1,2-dioctadecanoyl-sn-glycerol 3-phosphate [cytosol] => ADP [cytosol] + H+ [cytosol] + 1,2-dioctadecanoyl-sn-glycerol 3-phosphate [periplasm] + Phosphate [cytosol] | several | - | k141_73_11 | -
Phosphatidate transport via ABC system (n-C18:1, periplasm) | ATP [cytosol] + H2O [cytosol] + 1,2-dioctadec-11-enoyl-sn-glycerol 3-phosphate [cytosol] => ADP [cytosol] + H+ [cytosol] + 1,2-dioctadec-11-enoyl-sn-glycerol 3-phosphate [periplasm] + Phosphate [cytosol] | several | - | k141_73_11 | -
Phosphatidylethanolamine transport via ABC system (n-C12:0, periplasm) | ATP [cytosol] + H2O [cytosol] + Phosphatidylethanolamine (didodecanoyl, n-C12:0) [cytosol] => ADP [cytosol] + H+ [cytosol] + Phosphatidylethanolamine (didodecanoyl, n-C12:0) [periplasm] + Phosphate [cytosol] | several | - | k141_73_11 | -
Phosphatidylethanolamine transport via ABC system (n-C14:0, periplasm) | ATP [cytosol] + H2O [cytosol] + Phosphatidylethanolamine (ditetradecanoyl, n-C14:0) [cytosol] => ADP [cytosol] + H+ [cytosol] + Phosphatidylethanolamine (ditetradecanoyl, n-C14:0) [periplasm] + Phosphate [cytosol] | several | - | k141_73_11 | -
Phosphatidylethanolamine transport via ABC system (n-C14:1, periplasm) | ATP [cytosol] + H2O [cytosol] + Phosphatidylethanolamine (ditetradec-7-enoyl, n-C14:1) [cytosol] => ADP [cytosol] + H+ [cytosol] + Phosphatidylethanolamine (ditetradec-7-enoyl, n-C14:1) [periplasm] + Phosphate [cytosol] | several | - | k141_73_11 | -
Phosphatidylethanolamine transport via ABC system (n-C16:0, periplasm) | ATP [cytosol] + H2O [cytosol] + Phosphatidylethanolamine (dihexadecanoyl, n-C16:0) [cytosol] => ADP [cytosol] + H+ [cytosol] + Phosphatidylethanolamine (dihexadecanoyl, n-C16:0) [periplasm] + Phosphate [cytosol] | several | - | k141_73_11 | -
Phosphatidylethanolamine transport via ABC system (n-C16:1, periplasm) | ATP [cytosol] + H2O [cytosol] + Phosphatidylethanolamine (dihexadec-9enoyl, n-C16:1) [cytosol] => ADP [cytosol] + H+ [cytosol] + Phosphatidylethanolamine (dihexadec-9enoyl, n-C16:1) [periplasm] + Phosphate [cytosol] | several | - | k141_73_11 | -
Phosphatidylethanolamine transport via ABC system (n-C18:0, periplasm) | ATP [cytosol] + H2O [cytosol] + Phosphatidylethanolamine (dioctadecanoyl, n-C18:0) [cytosol] => ADP [cytosol] + H+ [cytosol] + Phosphatidylethanolamine (dioctadecanoyl, n-C18:0) [periplasm] + Phosphate [cytosol] | several | - | k141_73_11 | -
Phosphatidylethanolamine transport via ABC system (n-C18:1, periplasm) | ATP [cytosol] + H2O [cytosol] + Phosphatidylethanolamine (dioctadec-11-enoyl, n-C18:1) [cytosol] => ADP [cytosol] + H+ [cytosol] + Phosphatidylethanolamine (dioctadec-11-enoyl, n-C18:1) [periplasm] + Phosphate [cytosol] | several | - | k141_73_11 | -
Phosphatidylglycerol transport via ABC system (n-C12:0, periplasm) | ATP [cytosol] + H2O [cytosol] + Phosphatidylglycerol (didodecanoyl, n-C12:0) [cytosol] => ADP [cytosol] + H+ [cytosol] + Phosphatidylglycerol (didodecanoyl, n-C12:0) [periplasm] + Phosphate [cytosol] | several | - | k141_73_11 | -
Phosphatidylglycerol transport via ABC system (n-C14:0, periplasm) | ATP [cytosol] + H2O [cytosol] + Phosphatidylglycerol (ditetradecanoyl, n-C14:0) [cytosol] => ADP [cytosol] + H+ [cytosol] + Phosphatidylglycerol (ditetradecanoyl, n-C14:0) [periplasm] + Phosphate [cytosol] | several | - | k141_73_11 | -
Phosphatidylglycerol transport via ABC system (n-C14:1, periplasm) | ATP [cytosol] + H2O [cytosol] + Phosphatidylglycerol (ditetradec-7-enoyl, n-C14:1) [cytosol] => ADP [cytosol] + H+ [cytosol] + Phosphatidylglycerol (ditetradec-7-enoyl, n-C14:1) [periplasm] + Phosphate [cytosol] | several | - | k141_73_11 | -
Phosphatidylglycerol transport via ABC system (n-C16:0, periplasm) | ATP [cytosol] + H2O [cytosol] + Phosphatidylglycerol (dihexadecanoyl, n-C16:0) [cytosol] => ADP [cytosol] + H+ [cytosol] + Phosphatidylglycerol (dihexadecanoyl, n-C16:0) [periplasm] + Phosphate [cytosol] | several | - | k141_73_11 | -
Phosphatidylglycerol transport via ABC system (n-C16:1, periplasm) | ATP [cytosol] + H2O [cytosol] + Phosphatidylglycerol (dihexadec-9-enoyl, n-C16:1) [cytosol] => ADP [cytosol] + H+ [cytosol] + Phosphatidylglycerol (dihexadec-9-enoyl, n-C16:1) [periplasm] + Phosphate [cytosol] | several | - | k141_73_11 | -
Phosphatidylglycerol transport via ABC system (n-C18:0, periplasm) | ATP [cytosol] + H2O [cytosol] + Phosphatidylglycerol (dioctadecanoyl, n-C18:0) [cytosol] => ADP [cytosol] + H+ [cytosol] + Phosphatidylglycerol (dioctadecanoyl, n-C18:0) [periplasm] + Phosphate [cytosol] | several | - | k141_73_11 | -
Phosphatidylglycerol transport via ABC system (n-C18:1, periplasm) | ATP [cytosol] + H2O [cytosol] + Phosphatidylglycerol (dioctadec-11-enoyl, n-C18:1) [cytosol] => ADP [cytosol] + H+ [cytosol] + Phosphatidylglycerol (dioctadec-11-enoyl, n-C18:1) [periplasm] + Phosphate [cytosol] | several | - | k141_73_11 | -
Phosphatidylglycerophosphate transport via ABC system (n-C12:0, periplasm) | ATP [cytosol] + H2O [cytosol] + Phosphatidylglycerophosphate (didodecanoyl, n-C12:0) [cytosol] => ADP [cytosol] + H+ [cytosol] + Phosphatidylglycerophosphate (didodecanoyl, n-C12:0) [periplasm] + Phosphate [cytosol] | several | - | k141_73_11 | -
Phosphatidylglycerophosphate transport via ABC system (n-C14:0, periplasm) | ATP [cytosol] + H2O [cytosol] + Phosphatidylglycerophosphate (ditetradecanoyl, n-C14:0) [cytosol] => ADP [cytosol] + H+ [cytosol] + Phosphatidylglycerophosphate (ditetradecanoyl, n-C14:0) [periplasm] + Phosphate [cytosol] | several | - | k141_73_11 | -
Phosphatidylglycerophosphate transport via ABC system (n-C14:1, periplasm) | ATP [cytosol] + H2O [cytosol] + Phosphatidylglycerophosphate (ditetradec-7-enoyl, n-C14:1) [cytosol] => ADP [cytosol] + H+ [cytosol] + Phosphatidylglycerophosphate (ditetradec-7-enoyl, n-C14:1) [periplasm] + Phosphate [cytosol] | several | - | k141_73_11 | -
Phosphatidylglycerophosphate transport via ABC system (n-C16:0, periplasm) | ATP [cytosol] + H2O [cytosol] + Phosphatidylglycerophosphate (dihexadecanoyl, n-C16:0) [cytosol] => ADP [cytosol] + H+ [cytosol] + Phosphatidylglycerophosphate (dihexadecanoyl, n-C16:0) [periplasm] + Phosphate [cytosol] | several | - | k141_73_11 | -
Phosphatidylglycerophosphate transport via ABC system (n-C16:1, periplasm) | ATP [cytosol] + H2O [cytosol] + Phosphatidylglycerophosphate (dihexadec-9-enoyl, n-C16:1) [cytosol] => ADP [cytosol] + H+ [cytosol] + Phosphatidylglycerophosphate (dihexadec-9-enoyl, n-C16:1) [periplasm] + Phosphate [cytosol] | several | - | k141_73_11 | -
Phosphatidylglycerophosphate transport via ABC system (n-C18:0, periplasm) | ATP [cytosol] + H2O [cytosol] + Phosphatidylglycerophosphate (dioctadecanoyl, n-C18:0) [cytosol] => ADP [cytosol] + H+ [cytosol] + Phosphatidylglycerophosphate (dioctadecanoyl, n-C18:0) [periplasm] + Phosphate [cytosol] | several | - | k141_73_11 | -
Phosphatidylglycerophosphate transport via ABC system (n-C18:1, periplasm) | ATP [cytosol] + H2O [cytosol] + Phosphatidylglycerophosphate (dioctadec-11-enoyl, n-C18:1) [cytosol] => ADP [cytosol] + H+ [cytosol] + Phosphatidylglycerophosphate (dioctadec-11-enoyl, n-C18:1) [periplasm] + Phosphate [cytosol] | several | - | k141_73_11 | -
Na+/Propionate symporter (periplasm) | Sodium [periplasm] + Propionate (n-C3:0) [periplasm] => Sodium [cytosol] + Propionate (n-C3:0) [cytosol] | several | - | k141_150_41 | -
L-Prolinylglycine (Pro-Gly) transport via ABC system (periplasm) | ATP [cytosol] + H2O [cytosol] + L-Prolinylglycine [periplasm] => ADP [cytosol] + H+ [cytosol] + Phosphate [cytosol] + L-Prolinylglycine [cytosol] | several | - | k141_237_3 and k141_237_5 and k141_237_6 and k141_237_7 | -
L-proline transport via ABC system (periplasm) | ATP [cytosol] + H2O [cytosol] + L-Proline [periplasm] => ADP [cytosol] + H+ [cytosol] + Phosphate [cytosol] + L-Proline [cytosol] | several | - | k141_10_11 or k141_125_77 or k141_126_29 or k141_126_72 or k141_73_51 or (k141_125_97 and k141_184_13) or (k141_125_92 and k141_14_79 and k141_14_80 and k141_14_81) | -
Na+/Proline-L symporter (periplasm) | Sodium [periplasm] + L-Proline [periplasm] => Sodium [cytosol] + L-Proline [cytosol] | several | - | k141_150_41 | -
Putrescine transport via ABC system (periplasm) | ATP [cytosol] + H2O [cytosol] + Putrescine [periplasm] => ADP [cytosol] + H+ [cytosol] + Phosphate [cytosol] + Putrescine [cytosol] | several | 3.6.3.31 | k141_105_53 or k141_206_26 or k141_73_51 or (k141_105_52 and k141_105_53) or (k141_105_53 and k141_149_11) | -
Putrescine/ornithine antiporter (periplasm) | Ornithine [cytosol] + Putrescine [periplasm] <=> Ornithine [periplasm] + Putrescine [cytosol] | several | - | k141_149_59 | -
Ornithine transport via ABC system (periplasm) | ATP [cytosol] + H2O [cytosol] + Ornithine [periplasm] => ADP [cytosol] + H+ [cytosol] + Ornithine [cytosol] + Phosphate [cytosol] | several | 3.6.3.21 | k141_150_34 or k141_150_35 or k141_150_36 or (k141_150_35 and k141_182_141 and k141_182_142) | -
Putrescine transport in via proton symport | H+ [periplasm] + Putrescine [periplasm] => H+ [cytosol] + Putrescine [cytosol] | several | - | k141_149_59 | -
P methyltoluene passive diffusion | P-methyltoluene [periplasm] => P-methyltoluene [cytosol] | several | - | - | -
R 3 Hydroxy acid transport diffusion C70   periplasm | 3 hydroxyheptanoic acid [periplasm] <=> 3 hydroxyheptanoic acid [cytosol] | several | - | - | -
R 3 Hydroxy acid transport diffusion C90   periplasm | 3 hydroxynonanoic acid [periplasm] <=> 3 hydroxynonanoic acid [cytosol] | several | - | - | -
R 3 Hydroxyphenyl acid transport diffusion C100   periplasm | 3 Hydroxy 10 phenyldecanoic acid [periplasm] <=> 3 Hydroxy 10 phenyldecanoic acid [cytosol] | several | - | - | -
R 3 Hydroxyphenyl acid transport diffusion C50   periplasm | 3 Hydroxy 5 phenylpentanoic acic [periplasm] <=> 3 Hydroxy 5 phenylpentanoic acic [cytosol] | several | - | - | -
R 3 Hydroxyphenyl acid transport diffusion C60   periplasm | 3 Hydroxy 6 phenylhexanoic acid [periplasm] <=> 3 Hydroxy 6 phenylhexanoic acid [cytosol] | several | - | - | -
R 3 Hydroxyphenyl acid transport diffusion C70   periplasm | 3 Hydroxy 7 phenylheptanoic acid [periplasm] <=> 3 Hydroxy 7 phenylheptanoic acid [cytosol] | several | - | - | -
R 3 Hydroxyphenyl acid transport diffusion C80   periplasm | 3 Hydroxy 8 phenyloctanoic acid [periplasm] <=> 3 Hydroxy 8 phenyloctanoic acid [cytosol] | several | - | - | -
R 3 Hydroxyphenyl acid transport diffusion C90   periplasm | 3 Hydroxy 9 phenylnonanoic acid [periplasm] <=> 3 Hydroxy 9 phenylnonanoic acid [cytosol] | several | - | - | -
R 3 Hydroxyacetylthio acid transport diffusion C60   periplasm | 3 Hydroxy 6acetylthiohexanoic acid [periplasm] <=> 3 Hydroxy 6acetylthiohexanoic acid [cytosol] | several | - | - | -
D-ribose transport via ABC system (periplasm) | ATP [cytosol] + H2O [cytosol] + D-Ribose [periplasm] => ADP [cytosol] + H+ [cytosol] + Phosphate [cytosol] + D-Ribose [cytosol] | several | 3.6.3.17 | k141_150_28 or k141_177_8 | -
Salmochelin S4 transport via ABC system periplasm | ATP [cytosol] + H2O [cytosol] + Salmochelin-S4 [cytosol] => ADP [cytosol] + H+ [cytosol] + Phosphate [cytosol] + Salmochelin-S4 [periplasm] | several | - | k141_73_11 | -
L-serine via sodium symport (periplasm) | Sodium [periplasm] + L-Serine [periplasm] => Sodium [cytosol] + L-Serine [cytosol] | several | - | k141_246_11 | -
Sulfite transport via ABC system (periplasm) | ATP [cytosol] + H2O [cytosol] + Sulfite [periplasm] => ADP [cytosol] + H+ [cytosol] + Phosphate [cytosol] + Sulfite [cytosol] | several | - | k141_105_53 | -
Sucrose transport via PEP:Pyr  (periplasm) | Phosphoenolpyruvate [cytosol] + Sucrose [periplasm] => Pyruvate [cytosol] + Sucrose 6-phosphate [cytosol] | several | - | k141_14_62 and k141_14_63 | -
D-tartrate transport via proton symport (3 H) (periplasm) | 3 H+ [periplasm] + D-tartrate [periplasm] => 3 H+ [cytosol] + D-tartrate [cytosol] | several | - | k141_46_10 | -
Trinitrotoluene transport via diffusion  periplasm to cytosol  irreversible | 2 4 6 Trinitrotoluene [periplasm] => 2 4 6 Trinitrotoluene [cytosol] | several | - | - | -
Toluene transport in via proton symport | H+ [periplasm] + Toluene [periplasm] => H+ [cytosol] + Toluene [cytosol] | several | - | - | -
Trehalose transport via PEP:Pyr PTS (periplasm) | Phosphoenolpyruvate [cytosol] + Trehalose [periplasm] => Pyruvate [cytosol] + Alpha,alpha'-Trehalose 6-phosphate [cytosol] | several | 2.7.1.69 | k141_14_62 and k141_14_63 | -
Tetracycline transport | H+ [periplasm] + Tetracycline [periplasm] => H+ [cytosol] + Tetracycline [cytosol] | several | - | - | -
Uracil transport in via proton symport (periplasm) | H+ [periplasm] + Uracil [periplasm] => H+ [cytosol] + Uracil [cytosol] | several | - | k141_125_103 | -
Urea transport via facilitate diffusion (periplasm) | Urea [periplasm] <=> Urea [cytosol] | several | - | - | -
L-valine transport via ABC system (periplasm) | ATP [cytosol] + H2O [cytosol] + L-Valine [periplasm] => ADP [cytosol] + H+ [cytosol] + Phosphate [cytosol] + L-Valine [cytosol] | several | - | k141_125_97 or (k141_125_92 and k141_14_79 and k141_14_80 and k141_14_81) | -
Xanthine transport in via proton symport (periplasm) | H+ [periplasm] + Xanthine [periplasm] => H+ [cytosol] + Xanthine [cytosol] | several | - | k141_125_103 | -
D-xylose transport via ABC system (periplasm) | ATP [cytosol] + H2O [cytosol] + D-Xylose [periplasm] => ADP [cytosol] + H+ [cytosol] + Phosphate [cytosol] + D-Xylose [cytosol] | several | - | k141_177_8 | -
Autoinducer-2 ABC transporter | ATP [cytosol] + H2O [cytosol] + (2R,4S)-2-methyl-2,3,3,4-tetrahydroxytetrahydrofuran [periplasm] => ADP [cytosol] + H+ [cytosol] + (2R,4S)-2-methyl-2,3,3,4-tetrahydroxytetrahydrofuran [cytosol] + Phosphate [cytosol] | several | - | k141_150_28 | -
Quorum signal AI-2 exporter | (2R,4S)-2-methyl-2,3,3,4-tetrahydroxytetrahydrofuran [cytosol] => (2R,4S)-2-methyl-2,3,3,4-tetrahydroxytetrahydrofuran [periplasm] | several | - | - | -
L-arabinose transport via ABC system (periplasm) | L-Arabinose [periplasm] + ATP [cytosol] + H2O [cytosol] => ADP [cytosol] + L-Arabinose [cytosol] + H+ [cytosol] + Phosphate [cytosol] | several | 3.6.3.17 | k141_177_8 | -
L-arabinose transport via proton antiport (periplasm) | L-Arabinose [cytosol] + H+ [periplasm] => L-Arabinose [periplasm] + H+ [cytosol] | several | - | k141_125_84 | -
Cadmium (Cd+2) transport out via proton antiport (periplasm) | Cadmium [cytosol] + H+ [periplasm] + Potassium [periplasm] => Cadmium [periplasm] + H+ [cytosol] + Potassium [cytosol] | several | - | k141_148_29 or k141_72_6 | -
Ammonium transport out via K+ antiport (periplasm) | Potassium [cytosol] + Ammonium [periplasm] => Potassium [periplasm] + Ammonium [cytosol] | several | - | k141_126_9 | -
Cobalt transport out via proton antiporter (periplasm) | Co2+ [cytosol] + H+ [periplasm] + Potassium [periplasm] => Co2+ [periplasm] + H+ [cytosol] + Potassium [cytosol] | several | - | k141_148_29 or k141_72_6 | -
Iron(II) transport out via antiport (periplasm) | Fe2+ [cytosol] + H+ [periplasm] + Potassium [periplasm] => Fe2+ [periplasm] + H+ [cytosol] + Potassium [cytosol] | several | - | k141_72_6 | -
Iron (II) transport via ABC system (GTP) (periplasm) | Fe2+ [periplasm] + GTP [cytosol] + H2O [cytosol] => Fe2+ [cytosol] + GDP [cytosol] + H+ [cytosol] + Phosphate [cytosol] | several | - | k141_62_11 or k141_77_4 | -
Nickel transport out via antiport (periplasm) | H+ [periplasm] + Potassium [periplasm] + Nickel [cytosol] => H+ [cytosol] + Potassium [cytosol] + Nickel [periplasm] | several | - | k141_148_29 or k141_72_6 | -
Zinc transport out via antiport (periplasm) | H+ [periplasm] + Potassium [periplasm] + Zinc [cytosol] => H+ [cytosol] + Potassium [cytosol] + Zinc [periplasm] | several | - | k141_148_29 or k141_72_6 | -
D-carnitine transport via ABC system (periplasm) | ATP [cytosol] + D-Carnitine [periplasm] + H2O [cytosol] => ADP [cytosol] + D-Carnitine [cytosol] + H+ [cytosol] + Phosphate [cytosol] | several | - | k141_126_29 or k141_126_72 or k141_73_51 | -
L-carnitine/D-carnitine antiporter (periplasm) | D-Carnitine [cytosol] + L-Carnitine [periplasm] => D-Carnitine [periplasm] + L-Carnitine [cytosol] | several | - | - | -
Chromate transport via ABC system (periplasm) | ATP [cytosol] + Chromate [periplasm] + H2O [cytosol] => ADP [cytosol] + Chromate [cytosol] + H+ [cytosol] + Phosphate [cytosol] | several | - | k141_105_53 | -
Chromate transport out via proton antiport (cytoplasm to periplasm) | Chromate [cytosol] + H+ [periplasm] => Chromate [periplasm] + H+ [cytosol] | several | - | - | -
L-cysteine export via ABC system (cytoplasm to periplasm) | ATP [cytosol] + L-Cysteine [cytosol] + H2O [cytosol] => ADP [cytosol] + L-Cysteine [periplasm] + H+ [cytosol] + Phosphate [cytosol] | several | 3.6.3.21 | k141_73_11 | -
L-cysteine uptake via ABC system (periplasm) | ATP [cytosol] + L-Cysteine [periplasm] + H2O [cytosol] => ADP [cytosol] + L-Cysteine [cytosol] + H+ [cytosol] + Phosphate [cytosol] | several | 3.6.3.21 | (k141_150_34 and k141_150_35 and k141_32_6) or (k141_150_34 and k141_32_6 and k141_49_23) | -
Formate transport via proton symport (uptake only, periplasm) | Formate [periplasm] + H+ [periplasm] => Formate [cytosol] + H+ [cytosol] | several | - | k141_186_15 | -
Formate transport via diffusion (cytoplasm to periplasm) | Formate [cytosol] => Formate [periplasm] | several | - | k141_186_15 | -
Glycine betaine transport via ABC system (periplasm) | ATP [cytosol] + Glycine betaine [periplasm] + H2O [cytosol] => ADP [cytosol] + Glycine betaine [cytosol] + H+ [cytosol] + Phosphate [cytosol] | several | - | k141_10_11 or k141_126_72 or k141_150_28 | -
Glycine betaine transport via proton antiport (periplasm) | Glycine betaine [cytosol] + H+ [periplasm] => Glycine betaine [periplasm] + H+ [cytosol] | several | - | - | -
Glutathione export via ABC system (cytoplasm to periplasm) | ATP [cytosol] + Reduced glutathione [cytosol] + H2O [cytosol] => ADP [cytosol] + Reduced glutathione [periplasm] + H+ [cytosol] + Phosphate [cytosol] | several | - | k141_73_11 | -
Reduced glutathione via ABC system (periplasm) | ATP [cytosol] + Reduced glutathione [periplasm] + H2O [cytosol] => ADP [cytosol] + Reduced glutathione [cytosol] + H+ [cytosol] + Phosphate [cytosol] | several | - | k141_149_40 and k141_237_3 and k141_237_5 | -
Melibiose transport in via symport (periplasm) | H+ [periplasm] + Melibiose [periplasm] => H+ [cytosol] + Melibiose [cytosol] | several | - | - | -
Melibiose transport in via antiport (periplasm) | H+ [periplasm] + Melibiose [cytosol] => H+ [cytosol] + Melibiose [periplasm] | several | - | k141_125_84 | -
Protoheme transport via ABC system  periplasm to cytosol | ATP [cytosol] + H2O [cytosol] + Protoheme [periplasm] => ADP [cytosol] + H+ [cytosol] + Protoheme [cytosol] + Phosphate [cytosol] | several | - | k141_126_58 | -
Protoheme transport via ABC system (periplasm) | ATP [cytosol] + H2O [cytosol] + Protoheme [cytosol] => ADP [cytosol] + H+ [cytosol] + Protoheme [periplasm] + Phosphate [cytosol] | several | 3.6.3.41 | (k141_73_103 and k141_73_104 and k141_73_105) or (k141_73_103 and k141_73_104 and k141_73_105 and k141_73_107) | -
L-phenylalanine reversible transport via proton symport (periplasm) | H+ [periplasm] + L-Phenylalanine [periplasm] => H+ [cytosol] + L-Phenylalanine [cytosol] | several | - | k141_184_21 | -
L-phenylalanine transport out (periplasm) | L-Phenylalanine [cytosol] => L-Phenylalanine [periplasm] | several | - | k141_184_21 | -
Spermidine transport via ABC system (periplasm) | ATP [cytosol] + H2O [cytosol] + Spermidine [periplasm] => ADP [cytosol] + H+ [cytosol] + Phosphate [cytosol] + Spermidine [cytosol] | several | 3.6.3.31 | k141_73_51 or (k141_105_52 and k141_105_53) or (k141_105_53 and k141_149_11) | -
Spermidine transport out via proton antiport (periplasm) | H+ [periplasm] + Spermidine [cytosol] => H+ [cytosol] + Spermidine [periplasm] | several | - | - | -
L-threonine transport via ABC system (periplasm) | ATP [cytosol] + H2O [cytosol] + L-Threonine [periplasm] => ADP [cytosol] + H+ [cytosol] + Phosphate [cytosol] + L-Threonine [cytosol] | several | - | k141_125_97 | -
L-threonine efflux transport via proton antiport (periplasm) | H+ [periplasm] + L-Threonine [cytosol] => H+ [cytosol] + L-Threonine [periplasm] | several | - | k141_62_15 | -
L-threonine  via sodium symport (periplasm) | Sodium [periplasm] + L-Threonine [periplasm] => Sodium [cytosol] + L-Threonine [cytosol] | several | - | k141_246_11 | -
L-tryptophan reversible transport via proton symport (periplasm) | H+ [periplasm] + L-Tryptophan [periplasm] => H+ [cytosol] + L-Tryptophan [cytosol] | several | - | k141_184_21 | -
L-tryptophan transport out (periplasm) | L-Tryptophan [cytosol] => L-Tryptophan [periplasm] | several | - | k141_184_21 | -
L-tyrosine reversible transport via proton symport (periplasm) | H+ [periplasm] + L-Tyrosine [periplasm] => H+ [cytosol] + L-Tyrosine [cytosol] | several | - | k141_184_21 | -
L-tyrosine transport out (periplasm) | L-Tyrosine [cytosol] => L-Tyrosine [periplasm] | several | - | k141_184_21 | -

Subsystem: Transport, Inner Membrane